miBC2022_Pumilibacter_muris_CLA_AA_M08-draft (thh32/MiMiC2): colupulone and cohumulone biosynthesis
Organism: an organism or community that the file does not name
3 reactions and 1 gene.

- ATP + CoA + Acetate → H+ + AMP + PPi + Acetyl-CoA in the cytosol. Acetate:CoA ligase (AMP-forming) (EC 6.2.1.1), encoded by NODE_11_length_57146_cov_369.013037_50611_49013. KEGG R00235; MetaNetX MNXR95413.
- ATP + Acetate → PPi + Acetyl adenylate in the cytosol. ATP:acetate adenylyltransferase (EC 6.2.1.1), encoded by NODE_11_length_57146_cov_369.013037_50611_49013. KEGG R00316; MetaNetX MNXR105307.
- CoA + Acetyl adenylate → H+ + AMP + Acetyl-CoA in the cytosol. acetyl adenylate:CoA acetyltransferase (EC 6.2.1.1), encoded by NODE_11_length_57146_cov_369.013037_50611_49013. KEGG R00236; MetaNetX MNXR105304.